One subsystem of AGORA 1.03 Lactobacillus reuteri MM2-3, a genome-scale metabolic model of Lactobacillus reuteri MM2-3: 12 reactions and 19 genes.

reaction | equation | compartment | EC | gene rule | PMID
acetaldehyde dehydrogenase (acetylating) | acetaldehyde + CoA + NAD+ <=> Acetyl-CoA + H+ + NADH | cytosol | 1.2.1.10 | 585517.3.peg.1026 | -
Acetyl-CoA:carbon-dioxide ligase (ADP-forming) | Acetyl-CoA + Carboxybiotin-carboxyl-carrier protein => Holocarboxylase (biotin covalent bound to Lys residue of apoC) + Malonyl-CoA | cytosol | - | 585517.3.peg.891 and 585517.3.peg.892 | -
phosphotransacetylase | Acetyl-CoA + phosphate <=> Acetyl phosphate + CoA | cytosol | 2.3.1.8 | 585517.3.peg.1169 | -
acetate kinase | acetate + ATP <=> Acetyl phosphate + ADP | cytosol | 2.7.2.1, 2.7.2.15 | 585517.3.peg.190 or 585517.3.peg.937 | -
alcohol dehydrogenase (glycerol) | D-Glyceraldehyde + H+ + NADH <=> Glycerol + NAD+ | cytosol | 1.1.1.21, 1.1.1.72 | (585517.3.peg.1026 and 585517.3.peg.51) or 585517.3.peg.692 or 585517.3.peg.730 | -
D-Lactate dehydrogenase irreversible | 2 Ferricytochrome c + (R)-lactate => 2 Ferrocytochrome C + 2 H+ + pyruvate | cytosol | - | 585517.3.peg.1323 or 585517.3.peg.150 or 585517.3.peg.449 or 585517.3.peg.89 | -
D-Lactate Dehydrogenase | (R)-lactate + NAD+ <=> H+ + NADH + pyruvate | cytosol | 1.1.1.28 | 585517.3.peg.1323 or 585517.3.peg.150 or 585517.3.peg.449 or 585517.3.peg.89 | -
D-lactate dehydrogenase | (R)-lactate + Ubiquinone-8 => pyruvate + Ubiquinol-8 | cytosol | - | 585517.3.peg.1323 or 585517.3.peg.150 or 585517.3.peg.449 or 585517.3.peg.89 | -
L-Lactate dehydrogenase, irreversible | 2 Ferricytochrome c + (S)-lactate => 2 Ferrocytochrome C + 2 H+ + pyruvate | cytosol | - | 585517.3.peg.1356 or (585517.3.peg.1581 and 585517.3.peg.1700) or 585517.3.peg.364 or 585517.3.peg.593 or 585517.3.peg.820 | -
L-Lactate dehydrogenase (ubiquinone) | (S)-lactate + Ubiquinone-8 => pyruvate + Ubiquinol-8 | cytosol | 1.1.2.3 | 585517.3.peg.1356 or (585517.3.peg.1581 and 585517.3.peg.1700) or 585517.3.peg.364 or 585517.3.peg.593 or 585517.3.peg.820 | -
L-Lactate dehydrogenase (menaquinone) | (S)-lactate + Menaquinone 8 => Menaquinol 8 + pyruvate | cytosol | 1.1.2.3 | 585517.3.peg.1356 or (585517.3.peg.1581 and 585517.3.peg.1700) or 585517.3.peg.364 or 585517.3.peg.593 or 585517.3.peg.820 | -
2-oxoglutarate decarboxylase | 2-Oxoglutarate + H+ => CO2 + Succinic semialdehyde | cytosol | 4.1.1.71 | - | -

Subsystem: Pyruvate metabolism